Leucine Fermentation in an organism or community that the file does not name
Subsystem of M11_S154.asm1 (Gibbons-Lab/2023_cdiff_venturelli), a genome-scale metabolic model of an organism or community that the file does not name. It holds 5 reactions and 6 genes.
The model file names no subsystems; reactions are grouped by the subsystem or pathway that their identifiers have in BiGG, VMH, KEGG or MetaCyc, so a group may be only a fragment of its pathway.

reaction | equation | compartment | EC | gene rule | PMID
H2CPD | 4-Methyl-2-oxopentanoate + 2 H+ + Nicotinamide adenine dinucleotide - reduced -> (R)-2-hydroxyisocaproate + Nicotinamide adenine dinucleotide | cytosol | - | M11_S154_k141_122_70 | -
H2CT | Coenzyme A + (R)-2-hydroxyisocaproate -> (R)-2-hydroxyisocaproyl-CoA + H2O | cytosol | - | M11_S154_k141_122_69 | -
H2CD | (R)-2-hydroxyisocaproyl-CoA + H+ -> H2O + 2-Isocaprenoyl-CoA | cytosol | - | M11_S154_k141_122_66 and M11_S154_k141_122_67 and M11_S154_k141_122_68 | -
L2OA | H+ + 2-Isocaprenoyl-CoA + Nicotinamide adenine dinucleotide - reduced -> 2-Isocaproyl-CoA + Nicotinamide adenine dinucleotide | cytosol | - | M11_S154_k141_122_65 | -
ICCT | H2O + 2-Isocaproyl-CoA -> Coenzyme A + H+ + Isocaproate | cytosol | - | M11_S154_k141_122_69 | -